ecoli-GEM (hongzhonglu/AlphaGEM): Arginine and proline metabolism
Organism: Escherichia coli str. K-12 substr. MG1655
39 reactions and 41 genes.
The model file names no subsystems; reactions are grouped by the subsystem or pathway that their identifiers have in BiGG, VMH, KEGG or MetaCyc, so a group may be only a fragment of its pathway.

1. adenosylmethionine decarboxylase (ADMDC), EC 4.1.1.50
   S-Adenosyl-L-methionine + H+ -> CO2 + S-Adenosylmethioninamine  (cytoplasm)
   Genes: speD [b0120]

2. spermidine synthase (rhea_12721_c)
   Putrescine + S-Adenosylmethioninamine -> 5-Methylthioadenosine + H+ + Spermidine  (cytoplasm)
   Genes: speE [b0121]

3. methylthioadenosine nucleosidase (MTAN), EC 3.2.2.16, 3.2.2.9
   H2O + 5-Methylthioadenosine -> Adenine + 5-Methylthio-D-ribose  (cytoplasm)
   Genes: mtn [b0159]

4. Glutathionylspermidine synthetase (GSPMDS), EC 6.3.1.8, 6.3.1.9
   ATP + Spermidine + Reduced glutathione -> H+ + Phosphate + ADP + Glutathionylspermidine  (cytoplasm)
   Genes: gss [b2988]

5. Glutathionylspermidine amidase (GSPMDA), EC 3.5.1.-, 3.5.1.78
   H2O + Glutathionylspermidine -> Spermidine + Reduced glutathione  (cytoplasm)
   Genes: gss [b2988]

6. Spermidine acetyltransferase (rhea_28150_c)
   Acetyl-CoA + Spermidine -> H+ + CoA + N1-Acetylspermidine  (cytoplasm)
   Genes: speG [b1584]

7. Spermidine acetyltransferase (N8) (rhea_28270_c)
   Acetyl-CoA + Spermidine -> H+ + CoA + N8-Acetylspermidine  (cytoplasm)
   Genes: speG [b1584]

8. aminopropylcadaverine synthase (APCS), EC 2.5.1, 2.5.1.16
   S-Adenosylmethioninamine + 1,5-Diaminopentane -> 5-Methylthioadenosine + H+ + N-3-aminopropyl-1,5-diaminopentane  (cytoplasm)
   Genes: speE [b0121]

9. acetylornithine deacetylase (ACODA), EC 3.5.1.14, 3.5.1.16
   H2O + N2-Acetyl-L-ornithine -> Acetate + Ornithine  (cytoplasm)
   Genes: argE [b3957]

10. ornithine carbamoyltransferase (OCBT), EC 2.1.3.3
   Ornithine + Carbamoyl phosphate <-> H+ + Phosphate + L-Citrulline  (cytoplasm)
   Genes: argI [b4254] or argF [b0273]

11. argininosuccinate synthase (ARGSS), EC 6.3.4.5
   L-Aspartate + ATP + L-Citrulline -> H+ + Diphosphate + AMP + N(omega)-(L-Arginino)succinate  (cytoplasm)
   Genes: argG [b3172]

12. argininosuccinate lyase (ARGSL), EC 4.3.2.1
   N(omega)-(L-Arginino)succinate <-> Fumarate + L-Arginine  (cytoplasm)
   Genes: argH [b3960]

13. arginine decarboxylase (ARGDC), EC 4.1.1.19
   H+ + L-Arginine -> CO2 + Agmatine  (cytoplasm)
   Genes: adiA [b4117]

14. agmatinase (AGMT), EC 3.5.3.11
   H2O + Agmatine -> Urea + Putrescine  (cytoplasm)
   Genes: speB [b2937]

15. Putrescine Transaminase (PTRCTA), EC 2.6.1.29, 2.6.1.82
   2-Oxoglutarate + Putrescine -> L-Glutamate + 4-Aminobutanal  (cytoplasm)
   Genes: patA [b3073]

16. glutamate 5-kinase (GLU5K), EC 2.7.2.11
   L-Glutamate + ATP -> ADP + L-Glutamate 5-phosphate  (cytoplasm)
   Genes: proB [b0242]

17. glutamate-5-semialdehyde dehydrogenase (rhea_19541_c)
   H+ + NADPH + L-Glutamate 5-phosphate -> Phosphate + L-Glutamate 5-semialdehyde + NADP+  (cytoplasm)
   Genes: proA [b0243]

18. L-glutamate 5-semialdehyde dehydratase (spontaneous) (rhea_28234_c)
   L-Glutamate 5-semialdehyde -> H2O + 1-Pyrroline-5-carboxylate + H+  (cytoplasm)

19. 1-pyrroline-5-carboxylate dehydrogenase (P5CD), EC 1.2.1.88, 1.5.1.12
   2 H2O + 1-Pyrroline-5-carboxylate + NAD+ -> H+ + L-Glutamate + NADH  (cytoplasm)
   Genes: putA [b1014]

20. acetylornithine transaminase (rhea_18049_c)
   2-Oxoglutarate + N2-Acetyl-L-ornithine <-> N-Acetyl-L-glutamate 5-semialdehyde + L-Glutamate  (cytoplasm)
   Genes: astC [b1748] or argD [b3359] or gabT [b2662] or puuE [b1302]

21. N-acetyl-g-glutamyl-phosphate reductase (AGPR), EC 1.2.1.38
   N-Acetyl-L-glutamate 5-semialdehyde + Phosphate + NADP+ <-> H+ + NADPH + N-Acetyl-L-glutamyl 5-phosphate  (cytoplasm)
   Genes: argC [b3958]

22. N-acetylglutamate synthase (ACGS), EC 2.3.1.1
   L-Glutamate + Acetyl-CoA -> H+ + N-Acetyl-L-glutamate + CoA  (cytoplasm)
   Genes: argA [b2818]

23. acetylglutamate kinase (ACGK), EC 2.7.2.8
   ATP + N-Acetyl-L-glutamate -> ADP + N-Acetyl-L-glutamyl 5-phosphate  (cytoplasm)
   Genes: argB [b3959]

24. pyrroline-5-carboxylate reductase (rhea_14109_c)
   1-Pyrroline-5-carboxylate + 2 H+ + NADPH -> NADP+ + L-Proline  (cytoplasm)
   Genes: proC [b0386]

25. Proline dehydrogenase (q8) (PROD3)
   L-Proline + Ubiquinone-8 -> 1-Pyrroline-5-carboxylate + H+ + Ubiquinol-8  (cytoplasm)
   Genes: putA [b1014]

26. Aminobutyraldehyde dehydrogenase (ABUTD), EC 1.2.1.-, 1.2.1.19, 1.2.1.3
   H2O + NAD+ + 4-Aminobutanal -> 2 H+ + NADH + 4-Aminobutanoate  (cytoplasm)
   Genes: patD [b1444]

27. 4-aminobutyrate transaminase (ABTA), EC 2.6.1.19
   2-Oxoglutarate + 4-Aminobutanoate -> L-Glutamate + Succinic semialdehyde  (cytoplasm)
   Genes: gabT [b2662] or puuE [b1302]

28. succinate-semialdehyde dehydrogenase (NAD) (rhea_13217_c)
   H2O + NAD+ + Succinic semialdehyde -> 2 H+ + Succinate + NADH  (cytoplasm)
   Genes: sad [b1525]

29. succinate-semialdehyde dehydrogenase (NADP) (rhea_13213_c)
   H2O + Succinic semialdehyde + NADP+ -> 2 H+ + Succinate + NADPH  (cytoplasm)
   Genes: sad [b1525] or gabD [b2661]

30. gamma-hydroxybutyrate dehydrogenase (NADH) (GHBDHx), EC 1.1.1.61
   H+ + Succinic semialdehyde + NADH <-> NAD+ + gamma-hydroxybutyrate  (cytoplasm)
   Genes: yihU [b3882]

31. Arginine succinyltransferase (AST), EC 2.3.1.109
   L-Arginine + Succinyl-CoA -> H+ + CoA + N2-Succinyl-L-arginine  (cytoplasm)
   Genes: astA [b1747]

32. Succinylarginine dihydrolase (rhea_19533_c)
   2 H2O + 2 H+ + N2-Succinyl-L-arginine -> CO2 + 2 Ammonium + N2-Succinyl-L-ornithine  (cytoplasm)
   Genes: astB [b1745]

33. Succinylornithine transaminase (rhea_16953_c)
   2-Oxoglutarate + N2-Succinyl-L-ornithine -> L-Glutamate + N2-Succinyl-L-glutamate 5-semialdehyde  (cytoplasm)
   Genes: astC [b1748]

34. Succinylglutamic semialdehyde dehydrogenase (rhea_10812_c)
   H2O + NAD+ + N2-Succinyl-L-glutamate 5-semialdehyde -> 2 H+ + NADH + N2-Succinyl-L-glutamate  (cytoplasm)
   Genes: astD [b1746]

35. Succinylglutamate desuccinylase (rhea_15169_c)
   H2O + N2-Succinyl-L-glutamate -> L-Glutamate + Succinate  (cytoplasm)
   Genes: astE [b1744]

36. Ornithine Decarboxylase (rhea_22964_c)
   H+ + Ornithine -> CO2 + Putrescine  (cytoplasm)
   Genes: speC [b2965] or speF [b0693]

37. carbamoyl-phosphate synthase (glutamine-hydrolysing) (CBPS), EC 6.3.5.5
   H2O + Bicarbonate + 2 ATP + L-Glutamine -> 2 H+ + L-Glutamate + Phosphate + 2 ADP + Carbamoyl phosphate  (cytoplasm)
   Genes: carA [b0032] and carB [b0033]

38. arginine decarboxylase (rhea_17641_p)
   H+ + L-Arginine -> CO2 + Agmatine  (peroxisome)
   Genes: speA [b2938]

39. aminopeptidase (pro-gly) (AMPTASEPG)
   H2O + L-Prolinylglycine -> Glycine + L-Proline  (cytoplasm)
   Genes: pepB [b2523] or pepN [b0932] or pepA [b4260] or pepD [b0237]